One subsystem of L_lactis_fbc_delGLUSx_delGLUSy (behzadk/ParaGEM), a genome-scale metabolic model of an organism or community that the file does not name: 13 reactions and 9 genes.
The model file names no subsystems; reactions are grouped by the subsystem or pathway that their identifiers have in BiGG, VMH, KEGG or MetaCyc, so a group may be only a fragment of its pathway.

1. Tetrahydrodipicolinate acetyltransferase, EC 2.3.1.-, 2.3.1.89
   Acetyl-CoA + H2O + 2,3,4,5-Tetrahydrodipicolinate => Coenzyme A + N Acetyl L 2 amino 6 oxopimelate  (cytosol)
   Genes: AAK04379_1

2. Acetyl L L diaminopimelate aminotransferase
   L-Glutamate + N Acetyl L 2 amino 6 oxopimelate => 2-Oxoglutarate + N6 Acetyl LL 2 6 diaminopimelate  (cytosol)
   Genes: AAK04155_1

3. N6 acetyl LL 2 6 diaminoheptanedioate amidohydrolase
   H2O + N6 Acetyl LL 2 6 diaminopimelate <=> LL-2,6-Diaminoheptanedioate + Acetate  (cytosol)
   Genes: AAK04380_1

4. Dihydroxy acid dehydratase  2 3 dihydroxy 3 methylpentanoate
   (R)-2,3-Dihydroxy-3-methylpentanoate => H2O + R 2 Oxo 3 methylpentanoate  (cytosol)

5. Isoleucine dehydrogenase, EC 1.4.1.20, 1.4.1.9
   H2O + L-Isoleucine + Nicotinamide adenine dinucleotide <=> H+ + Nicotinamide adenine dinucleotide - reduced + Ammonium + R 2 Oxo 3 methylpentanoate  (cytosol)

6. Ornithine transacetylase, EC 2.3.1.35
   N2-Acetyl-L-ornithine + L-Glutamate <=> N-Acetyl-L-glutamate + L Ornithine  (cytosol)
   Genes: AAK04896_1

7. Phosphoribosyl AMP cyclohydrolase, EC 3.5.4.19
   H+ + H2O + 1-(5-Phosphoribosyl)-AMP => 1-(5-Phosphoribosyl)-5-[(5-phosphoribosylamino)methylideneamino]imidazole-4-carboxamide  (cytosol)
   Genes: AAK05313_1

8. O succinylhomoserine lyase  methanethiol, EC 4.2.99.9
   O-Succinyl-L-homoserine + Methanethiol => H+ + L-Methionine + Succinate  (cytosol)
   Genes: AAK06015_1

9. L methionine R oxide  H2O2
   Hydrogen peroxide + L-Methionine => H2O + L methionine R oxide  (cytosol)
   Genes: AAK04287_1

10. L methionine R oxide reductase  trdrd
   Reduced thioredoxin + L methionine R oxide => H2O + L-Methionine + Oxidized thioredoxin  (cytosol)
   Genes: AAK04287_1

11. L methionine S oxide reductase  H2O2
   Hydrogen peroxide + L-Methionine => H2O + L Methionine S oxide  (cytosol)
   Genes: AAK06104_1

12. L methionine S oxide reductase  trdrd, EC 1.8.4.13, 1.8.4.14
   Reduced thioredoxin + L Methionine S oxide => H2O + L-Methionine + Oxidized thioredoxin  (cytosol)
   Genes: AAK06104_1

13. Tryptophanase  L cysteine, EC 4.4.1.1, 4.4.1.28, 4.4.1.8
   L-Cysteine + H2O => H+ + Hydrogen sulfide + Ammonium + Pyruvate  (cytosol)
   Genes: AAK04879_1

Subsystem: Amino acids and related molecules